Path2Models BMID000000140245: Drug metabolism - other enzymes
Organism: Mycobacterium rhodesiae (strain NBB3)
1 reaction and 1 gene.
The model assigns no subsystems; reactions are grouped by the KEGG pathway of their KEGG reaction, so a group may be only a fragment of its pathway. Arrows are two-way because the pipeline did not curate directions.

1. S-Adenosyl-L-methionine:thiopurine S-methyltransferase, EC 2.1.1.67
   H(+) + 6-methylthiopurine + S-adenosyl-L-homocysteine ⇌ purine-6-thiol + S-adenosyl-L-methionine  (intracellular)
   Genes: MetaCyc_GI37_5764_MONOMER
   KEGG R03701, R08236